Cardiolipin Biosynthesis CL(14:0/18:0/18:0/22:6(4Z,7Z,10Z,13Z,16Z,19Z)) (SMP0274971)

Organism: Mus musculus
Category: Metabolite Pathway / Metabolic

Description
Cardiolipin (CL) is an important component of the inner mitochondrial membrane where it constitutes about 20% of the total lipid composition. It is essential for the optimal function of numerous enzymes that are involved in mitochondrial energy metabolism (Wikipedia). Cardiolipin biosynthesis occurs mainly in the mitochondria, but there also exists an alternative synthesis route for CDP-diacylglycerol that takes place in the endoplasmic reticulum. This second route may supplement this pathway. All membrane-localized enzymes are coloured dark green in the image. First, dihydroxyacetone phosphate (or glycerone phosphate) from glycolysis is used by the cytosolic enzyme glycerol-3-phosphate dehydrogenase [NAD(+)] to synthesize sn-glycerol 3-phosphate. Second, the mitochondrial outer membrane enzyme glycerol-3-phosphate acyltransferase esterifies an acyl-group to the sn-1 position of sn-glycerol 3-phosphate to form 1-acyl-sn-glycerol 3-phosphate (lysophosphatidic acid or LPA). Third, the enzyme 1-acyl-sn-glycerol-3-phosphate acyltransferase converts LPA into phosphatidic acid (PA or 1,2-diacyl-sn-glycerol 3-phosphate) by esterifying an acyl-group to the sn-2 position of the glycerol backbone. PA is then transferred to the inner mitochondrial membrane to continue cardiolipin synthesis. Fourth, magnesium-dependent phosphatidate cytidylyltransferase catalyzes the conversion of PA into CDP-diacylglycerol. Fifth, CDP-diacylglycerol--glycerol-3-phosphate 3-phosphatidyltransferase synthesizes phosphatidylglycerophosphate (PGP). Sixth, phosphatidylglycerophosphatase and protein-tyrosine phosphatase dephosphorylates PGP to form phosphatidylglycerol (PG). Last, cardiolipin synthase catalyzes the synthesis of cardiolipin by transferring a phosphatidyl group from a second CDP-diacylglycerol to PG. It requires a divalent metal cation cofactor.

References
PMID 3027100, PMID 3755721, PMID 3015943, PMID 1721057, PMID 16682971, PMID 16141072